One subsystem of H. lacustris v0.0.1 (asaldivar93/haematococcus_lacustris), a genome-scale metabolic model of an organism or community that the file does not name: 4 reactions.

1. histidase
   L-Histidine => Ammonium + Urocanate  (cytoplasm)

2. urocanase, EC 4.2.1.49
   H2O + Urocanate => 4-Imidazolone-5-propanoate + H+  (cytoplasm)

3. 4-oxoglutaramate generation (non-enzymatic)
   4-Imidazolone-5-propanoate + H+ + 3 H2O + 2 NAD+ => 4-oxoglutaramate + Formate + 2 NADH + Ammonium  (cytoplasm)

4. Hydrolysis (non-enzymatic)
   4-oxoglutaramate + H2O => 2-Oxoglutarate + Ammonium  (cytoplasm)

Subsystem: G_Nitrogen metabolism;Histidine metabolism